# Pentose and glucuronate interconversions - Arthrobacter sp. PGP41
KEGG pathway arth00040
Organism: Arthrobacter sp. PGP41 (Prokaryotes > Bacteria > Actinomycetota > Arthrobacter)
The steps and any description are KEGG's general ones. This genome's genes are matched to them by orthology.
Class: Metabolism > Carbohydrate metabolism

## Glucuronate degradation, glucuronate => pyruvate + glyceraldehyde-3P (module M00061, complete in this genome)
1) D-Glucuronate <=> D-Fructuronate (R01482, EC 5.3.1.12). Catalysed by glucuronate isomerase: C3B78_03110.
2) D-Fructuronate <=> D-Mannonate. D-Mannonate + NAD+ <=> D-Fructuronate + NADH + H+ (R02454, EC 1.1.1.57). Catalysed by fructuronate reductase: C3B78_00660, C3B78_03115.
3) D-Mannonate <=> 2-Dehydro-3-deoxy-D-gluconate. D-Mannonate <=> 2-Dehydro-3-deoxy-D-gluconate + H2O (R05606, EC 4.2.1.8). Catalysed by mannonate dehydratase: C3B78_00650, C3B78_01760, C3B78_03120.
4) 2-Dehydro-3-deoxy-D-gluconate <=> 2-Dehydro-3-deoxy-6-phospho-D-gluconate. ATP + 2-Dehydro-3-deoxy-D-gluconate <=> ADP + 2-Dehydro-3-deoxy-6-phospho-D-gluconate (R01541, EC 2.7.1.45). Catalysed by 2-dehydro-3-deoxygluconokinase: C3B78_00655, C3B78_01755.
5) 2-Dehydro-3-deoxy-6-phospho-D-gluconate <=> Pyruvate + D-Glyceraldehyde 3-phosphate. 2-Dehydro-3-deoxy-6-phospho-D-gluconate <=> D-Glyceraldehyde 3-phosphate + Pyruvate (R05605, EC 4.1.2.14). Catalysed by 2-dehydro-3-deoxyphosphogluconate aldolase / (4S)-4-hydroxy-2-oxoglutarate aldolase: C3B78_00665, C3B78_01750, C3B78_09185.

## Further reactions
- UDP-glucose <=> UDP-glucuronate. UDP-glucose + H2O + 2 NAD+ <=> UDP-glucuronate + 2 NADH + 2 H+ (R00286, EC 1.1.1.22). Catalysed by UDPglucose 6-dehydrogenase: C3B78_05310.
- Xylitol <=> D-Xylulose. Xylitol + NAD+ <=> D-Xylulose + NADH + H+ (R01896, EC 1.1.1.14). Catalysed by L-iditol 2-dehydrogenase: C3B78_04420.
- D-Xylulose <=> D-Xylulose 5-phosphate. ATP + D-Xylulose <=> ADP + D-Xylulose 5-phosphate (R01639, EC 2.7.1.17). Catalysed by xylulokinase: xylB (C3B78_11760).
- D-Glucose 1-phosphate => UDP-glucose. UTP + D-Glucose 1-phosphate <=> Diphosphate + UDP-glucose (R00289, EC 2.7.7.9). Catalysed by UTP--glucose-1-phosphate uridylyltransferase: galU (C3B78_13735), galU (C3B78_15590).
- D-Galacturonate <=> D-Tagaturonate (R01983, EC 5.3.1.12). Catalysed by glucuronate isomerase: C3B78_03110.
- L-Xylulose <=> L-Xylulose 1-phosphate. ATP + L-Xylulose <=> ADP + L-Xylulose 1-phosphate (R01902, EC 2.7.1.5). Catalysed by rhamnulokinase: C3B78_16210.
- L-Xylulose <=> L-Lyxose (R01906, EC 5.3.1.-). Catalysed by L-rhamnose isomerase / sugar isomerase: rhaI (C3B78_16220).
- D-Xylose <=> D-Xylulose (R01432, EC 5.3.1.5). Catalysed by xylose isomerase: C3B78_08260, xylA (C3B78_11755).
- Xylitol => D-Xylose. Xylitol + Oxygen <=> D-Xylose + Hydrogen peroxide (R07152, EC 1.1.3.41). Catalysed by alditol oxidase: C3B78_00380.
- D-Ribulose 5-phosphate <=> D-Xylulose 5-phosphate (R01529, EC 5.1.3.1). Catalysed by ribulose-phosphate 3-epimerase: rpe (C3B78_07970).
- D-Ribulose <=> D-Ribulose 5-phosphate. ATP + D-Ribulose <=> ADP + D-Ribulose 5-phosphate (R01526, EC 2.7.1.16). Catalysed by L-ribulokinase: araB (C3B78_01550).
- L-Arabinose <=> L-Ribulose (R01761, EC 5.3.1.4). Catalysed by L-arabinose isomerase: C3B78_01560.
- L-Ribulose <=> L-Ribulose 5-phosphate. ATP + L-Ribulose <=> ADP + L-Ribulose 5-phosphate (R02439, EC 2.7.1.16). Catalysed by L-ribulokinase: araB.
- L-Ribulose 5-phosphate <=> D-Xylulose 5-phosphate (R05850, EC 5.1.3.4). Catalysed by L-ribulose-5-phosphate 4-epimerase: C3B78_01555.

## Modules complete in this genome
- Glucuronate degradation, glucuronate => pyruvate + glyceraldehyde-3P (M00061)
